One subsystem of AGORA2 Klebsiella pneumoniae KP 11, a genome-scale metabolic model of Klebsiella pneumoniae KP 11, version 2.01: 6 reactions and 12 genes.
Reactions are grouped by the subsystem they have in other AGORA2 strains.

- Acetyl-CoA + cortisol ⇌ CoA + Hydrocortisone acetate in the cytoplasm. Acetyl-CoA:cortisol O-acetyltransferase, encoded by WP_002922426.1.
- 5alpha-Cholestan-3-one + NADP+ ⇌ 4-Cholesten-3-one + H+ + NADPH in the cytoplasm. 5alpha-cholestan-3-one:NADP+ delta7-oxidoreductase, encoded by WP_020803467.1.
- 25(S)-trihydroxycoprostanoyl-CoA + NAD+ ⇌ 3a,7a-Dihydroxy-5b-24-oxocholestanoyl-CoA + H+ + NADH in the cytoplasm. 3alpha,7alpha,24-trihydroxy-5beta-cholestanoyl-CoA oxidoreductase (NAD), encoded by HK52_RS07825 or HK52_RS14505 or HK52_RS17870.
- H2O + cholesterol ester ⇌ R total 2 position + cholesterol + H+ in the cytoplasm. cholesterol ester acylhydrolase, encoded by HK52_RS04215 or WP_004174805.1 or WP_044784710.1.
- 11-deoxycorticosterone ⇌ 20-Hydroxy-3-oxopregn-4-en-21-al in the cytoplasm. 11-Deoxycorticosterone ketol-isomerase, encoded by WP_020804171.1 or HK52_RS16005.
- 3beta-hydroxyandrost-5-en-17-one 3-sulfate(1-) + H2O → 3beta-hydroxyandrost-5-en-17-one + H+ + sulfate in the cytoplasm. Steryl-Sulfatase (EC 3.1.6.2), encoded by HK52_RS20040 or HK52_RS20045.

Genes: WP_002922426.1, WP_020803467.1, HK52_RS07825, HK52_RS14505, HK52_RS17870, HK52_RS04215, WP_004174805.1, WP_044784710.1, WP_020804171.1, HK52_RS16005, HK52_RS20040, HK52_RS20045

Subsystem: Steroid metabolism